# Biosynthesis of amino acids - Microcella humidisoli
KEGG pathway mhum01230
Organism: Microcella humidisoli (Prokaryotes > Bacteria > Actinomycetota > Microcella)
The steps and any description are KEGG's general ones. This genome's genes are matched to them by orthology.
Class: Pathway map

This map presents a modular architecture of the biosynthesis pathways of twenty amino acids, which may be viewed as consisting of the core part and its extensions. The core part is the KEGG module for conversion of three-carbon compounds from glyceraldehyde-3P to pyruvate, together with the pathways around serine and glycine. This KEGG module is the most conserved one in the KEGG MODULE database and is found in almost all the completely sequenced genomes. The extensions are the pathways containing the reaction modules RM001, RM033, RM032, and RM002 for biosynthesis of branched-chain amino acids (left) and basic amino acids (bottom), and the pathways for biosynthesis of histidine and aromatic amino acids (top right). It is interesting to note that the so-called essential amino acids that cannot be synthesized in human and other organisms generally appear in these extensions. Furthermore, the bottom extension of basic amino acids appears to be most divergent containing multiple pathways for lysine biosynthesis and multiple gene sets for arginine biosynthesis.

Valine/isoleucine biosynthesis, pyruvate => valine / 2-oxobutanoate => isoleucine (module M00019, complete in this genome):
Step 1: Pyruvate => (S)-2-Acetolactate. (S)-2-Acetolactate + CO2 <=> 2 Pyruvate (R00226, EC 2.2.1.6). Catalysed by acetolactate synthase I/II/III large subunit: NNL39_08420; acetolactate synthase I/III small subunit: ilvN (NNL39_08425).
Step 2: (S)-2-Acetolactate <=> 3-Hydroxy-3-methyl-2-oxobutanoic acid (R05071, EC 1.1.1.86). Catalysed by ketol-acid reductoisomerase: ilvC (NNL39_08430).
Step 3: 3-Hydroxy-3-methyl-2-oxobutanoic acid => (R)-2,3-Dihydroxy-3-methylbutanoate. (R)-2,3-Dihydroxy-3-methylbutanoate + NADP+ <=> 3-Hydroxy-3-methyl-2-oxobutanoic acid + NADPH + H+ (R04440, EC 1.1.1.86). Catalysed by ketol-acid reductoisomerase: ilvC.
  Alternative to steps 2-3: (S)-2-Acetolactate => (R)-2,3-Dihydroxy-3-methylbutanoate. (R)-2,3-Dihydroxy-3-methylbutanoate + NADP+ <=> (S)-2-Acetolactate + NADPH + H+ (R04439, EC 1.1.1.86). Catalysed by ketol-acid reductoisomerase: ilvC.
Step 4: (R)-2,3-Dihydroxy-3-methylbutanoate => 3-Methyl-2-oxobutanoic acid. (R)-2,3-Dihydroxy-3-methylbutanoate <=> 3-Methyl-2-oxobutanoic acid + H2O (R04441, EC 4.2.1.9). Catalysed by dihydroxy-acid dehydratase: ilvD (NNL39_08415).
Step 5: 3-Methyl-2-oxobutanoic acid <=> L-Valine. L-Valine + 2-Oxoglutarate <=> 3-Methyl-2-oxobutanoic acid + L-Glutamate (R01214, EC 2.6.1.42). Catalysed by branched-chain amino acid aminotransferase: NNL39_08470.
Step 6: New starting compound: 2-Oxobutanoate => (S)-2-Aceto-2-hydroxybutanoate. Pyruvate + 2-Oxobutanoate <=> (S)-2-Aceto-2-hydroxybutanoate + CO2 (R08648, EC 2.2.1.6). Catalysed by acetolactate synthase I/II/III large subunit: NNL39_08420; acetolactate synthase I/III small subunit: ilvN.
Step 7: (S)-2-Aceto-2-hydroxybutanoate <=> (R)-3-Hydroxy-3-methyl-2-oxopentanoate (R05069, EC 1.1.1.86). Catalysed by ketol-acid reductoisomerase: ilvC.
Step 8: (R)-3-Hydroxy-3-methyl-2-oxopentanoate => (R)-2,3-Dihydroxy-3-methylpentanoate. (R)-2,3-Dihydroxy-3-methylpentanoate + NADP+ <=> (R)-3-Hydroxy-3-methyl-2-oxopentanoate + NADPH + H+ (R05068, EC 1.1.1.86). Catalysed by ketol-acid reductoisomerase: ilvC.
Step 9: (R)-2,3-Dihydroxy-3-methylpentanoate => (S)-3-Methyl-2-oxopentanoic acid. (R)-2,3-Dihydroxy-3-methylpentanoate <=> (S)-3-Methyl-2-oxopentanoic acid + H2O (R05070, EC 4.2.1.9). Catalysed by dihydroxy-acid dehydratase: ilvD.
Step 10: (S)-3-Methyl-2-oxopentanoic acid <=> L-Isoleucine. L-Isoleucine + 2-Oxoglutarate <=> (S)-3-Methyl-2-oxopentanoic acid + L-Glutamate (R02199, EC 2.6.1.42). Catalysed by branched-chain amino acid aminotransferase: NNL39_08470.

Lysine biosynthesis, succinyl-DAP pathway, aspartate => lysine (module M00016, complete in this genome):
Step 1: L-Aspartate => 4-Phospho-L-aspartate. ATP + L-Aspartate <=> ADP + 4-Phospho-L-aspartate (R00480, EC 2.7.2.4). Catalysed by aspartate kinase: NNL39_03375.
Step 2: 4-Phospho-L-aspartate => L-Aspartate 4-semialdehyde. L-Aspartate 4-semialdehyde + Orthophosphate + NADP+ <=> 4-Phospho-L-aspartate + NADPH + H+ (R02291, EC 1.2.1.11). Catalysed by aspartate-semialdehyde dehydrogenase: NNL39_03370.
Step 3: L-Aspartate 4-semialdehyde => (2S,4S)-4-Hydroxy-2,3,4,5-tetrahydrodipicolinate. L-Aspartate 4-semialdehyde + Pyruvate <=> (2S,4S)-4-Hydroxy-2,3,4,5-tetrahydrodipicolinate + H2O (R10147, EC 4.3.3.7). Catalysed by 4-hydroxy-tetrahydrodipicolinate synthase: dapA (NNL39_10320).
Step 4: (2S,4S)-4-Hydroxy-2,3,4,5-tetrahydrodipicolinate => 2,3,4,5-Tetrahydrodipicolinate. 2,3,4,5-Tetrahydrodipicolinate + NAD+ + H2O <=> (2S,4S)-4-Hydroxy-2,3,4,5-tetrahydrodipicolinate + NADH + H+ (R04198, EC 1.17.1.8). Catalysed by 4-hydroxy-tetrahydrodipicolinate reductase: dapB (NNL39_10280). Alternatively: 2,3,4,5-Tetrahydrodipicolinate + NADP+ + H2O <=> (2S,4S)-4-Hydroxy-2,3,4,5-tetrahydrodipicolinate + NADPH + H+ (R04199, EC 1.17.1.8). Catalysed by 4-hydroxy-tetrahydrodipicolinate reductase: dapB.
Step 5: 2,3,4,5-Tetrahydrodipicolinate => N-Succinyl-2-L-amino-6-oxoheptanedioate. Succinyl-CoA + 2,3,4,5-Tetrahydrodipicolinate + H2O <=> CoA + N-Succinyl-2-L-amino-6-oxoheptanedioate (R04365, EC 2.3.1.117). Catalysed by 2,3,4,5-tetrahydropyridine-2,6-dicarboxylate N-succinyltransferase: dapD (NNL39_08495).
Step 6: N-Succinyl-2-L-amino-6-oxoheptanedioate => N-Succinyl-LL-2,6-diaminoheptanedioate. N-Succinyl-LL-2,6-diaminoheptanedioate + 2-Oxoglutarate <=> N-Succinyl-2-L-amino-6-oxoheptanedioate + L-Glutamate (R04475, EC 2.6.1.17). Catalysed by acetylornithine/N-succinyldiaminopimelate aminotransferase: NNL39_10485; N-succinyldiaminopimelate aminotransferase: NNL39_08765.
Step 7: N-Succinyl-LL-2,6-diaminoheptanedioate => LL-2,6-Diaminoheptanedioate. N-Succinyl-LL-2,6-diaminoheptanedioate + H2O <=> Succinate + LL-2,6-Diaminoheptanedioate (R02734, EC 3.5.1.18). Catalysed by succinyl-diaminopimelate desuccinylase: dapE (NNL39_08500).
Step 8: LL-2,6-Diaminoheptanedioate <=> meso-2,6-Diaminoheptanedioate (R02735, EC 5.1.1.7). Catalysed by diaminopimelate epimerase: dapF (NNL39_10380).
Step 9: meso-2,6-Diaminoheptanedioate => L-Lysine. meso-2,6-Diaminoheptanedioate <=> L-Lysine + CO2 (R00451, EC 4.1.1.20). Catalysed by diaminopimelate decarboxylase: lysA (NNL39_00685).

Histidine biosynthesis, PRPP => histidine (module M00026, complete in this genome):
Step 1: 5-Phospho-alpha-D-ribose 1-diphosphate => 1-(5-Phospho-D-ribosyl)-ATP. 1-(5-Phospho-D-ribosyl)-ATP + Diphosphate <=> ATP + 5-Phospho-alpha-D-ribose 1-diphosphate (R01071, EC 2.4.2.17). Catalysed by ATP phosphoribosyltransferase: hisG (NNL39_11885).
Step 2: 1-(5-Phospho-D-ribosyl)-ATP => Phosphoribosyl-AMP. 1-(5-Phospho-D-ribosyl)-ATP + H2O <=> Phosphoribosyl-AMP + Diphosphate (R04035, EC 3.6.1.31). Catalysed by phosphoribosyl-ATP pyrophosphohydrolase: NNL39_11890.
Step 3: Phosphoribosyl-AMP => 5-(5-Phospho-D-ribosylaminoformimino)-1-(5-phosphoribosyl)-imidazole-4-carboxamide. Phosphoribosyl-AMP + H2O <=> 5-(5-Phospho-D-ribosylaminoformimino)-1-(5-phosphoribosyl)-imidazole-4-carboxamide (R04037, EC 3.5.4.19). Catalysed by phosphoribosyl-AMP cyclohydrolase: hisI (NNL39_11875).
Step 4: 5-(5-Phospho-D-ribosylaminoformimino)-1-(5-phosphoribosyl)-imidazole-4-carboxamide <=> N-(5'-Phospho-D-1'-ribulosylformimino)-5-amino-1-(5''-phospho-D-ribosyl)-4-imidazolecarboxamide (R04640, EC 5.3.1.16). Catalysed by phosphoribosyl isomerase A: priA (NNL39_10420).
Step 5: N-(5'-Phospho-D-1'-ribulosylformimino)-5-amino-1-(5''-phospho-D-ribosyl)-4-imidazolecarboxamide => D-erythro-1-(Imidazol-4-yl)glycerol 3-phosphate. N-(5'-Phospho-D-1'-ribulosylformimino)-5-amino-1-(5''-phospho-D-ribosyl)-4-imidazolecarboxamide + L-Glutamine <=> D-erythro-1-(Imidazol-4-yl)glycerol 3-phosphate + 1-(5'-Phosphoribosyl)-5-amino-4-imidazolecarboxamide + L-Glutamate (R04558, EC 4.3.2.10). Catalysed by imidazole glycerol-phosphate synthase subunit HisF: hisF (NNL39_11880); imidazole glycerol-phosphate synthase subunit HisH: hisH (NNL39_10415).
Step 6: D-erythro-1-(Imidazol-4-yl)glycerol 3-phosphate => 3-(Imidazol-4-yl)-2-oxopropyl phosphate. D-erythro-1-(Imidazol-4-yl)glycerol 3-phosphate <=> 3-(Imidazol-4-yl)-2-oxopropyl phosphate + H2O (R03457, EC 4.2.1.19). Catalysed by imidazoleglycerol-phosphate dehydratase: hisB (NNL39_10410).
Step 7: 3-(Imidazol-4-yl)-2-oxopropyl phosphate => L-Histidinol phosphate. L-Histidinol phosphate + 2-Oxoglutarate <=> 3-(Imidazol-4-yl)-2-oxopropyl phosphate + L-Glutamate (R03243, EC 2.6.1.9). Catalysed by histidinol-phosphate aminotransferase: NNL39_05015, NNL39_10405.
Step 8: L-Histidinol phosphate => L-Histidinol. L-Histidinol phosphate + H2O <=> L-Histidinol + Orthophosphate (R03013, EC 3.1.3.15). Catalysed by histidinol-phosphatase (PHP family): NNL39_00010, NNL39_12915; histidinol-phosphatase: NNL39_00960.
Step 9: L-Histidinol => L-Histidinal. L-Histidinol + NAD+ <=> L-Histidinal + NADH + H+ (R03012, EC 1.1.1.23). Catalysed by histidinol dehydrogenase: hisD (NNL39_11195).
Step 10: L-Histidinal => L-Histidine. L-Histidinal + H2O + NAD+ <=> L-Histidine + NADH + H+ (R01163, EC 1.1.1.23). Catalysed by histidinol dehydrogenase: hisD.

Glycolysis, core module involving three-carbon compounds (module M00002, complete in this genome):
Step 1: Glycerone phosphate <=> D-Glyceraldehyde 3-phosphate. D-Glyceraldehyde 3-phosphate <=> Glycerone phosphate (R01015, EC 5.3.1.1). Catalysed by triosephosphate isomerase (TIM): tpiA (NNL39_11740).
Step 2: D-Glyceraldehyde 3-phosphate <=> 3-Phospho-D-glyceroyl phosphate. D-Glyceraldehyde 3-phosphate + Orthophosphate + NAD+ <=> 3-Phospho-D-glyceroyl phosphate + NADH + H+ (R01061, EC 1.2.1.12). Catalysed by glyceraldehyde 3-phosphate dehydrogenase (phosphorylating): NNL39_10930, gap (NNL39_11750).
Step 3: 3-Phospho-D-glyceroyl phosphate <=> 3-Phospho-D-glycerate. ATP + 3-Phospho-D-glycerate <=> ADP + 3-Phospho-D-glyceroyl phosphate (R01512, EC 2.7.2.3). Catalysed by phosphoglycerate kinase: NNL39_11745.
Step 4: 3-Phospho-D-glycerate <=> 2-Phospho-D-glycerate. 2-Phospho-D-glycerate <=> 3-Phospho-D-glycerate (R01518, EC 5.4.2.11). Catalysed by 2,3-bisphosphoglycerate-dependent phosphoglycerate mutase: NNL39_03185.
Step 5: 2-Phospho-D-glycerate <=> Phosphoenolpyruvate. 2-Phospho-D-glycerate <=> Phosphoenolpyruvate + H2O (R00658, EC 4.2.1.11). Catalysed by enolase 1/2/3: eno (NNL39_02190).
Step 6: Phosphoenolpyruvate => Pyruvate. ATP + Pyruvate <=> ADP + Phosphoenolpyruvate (R00200, EC 2.7.1.40). Catalysed by pyruvate kinase: pyk (NNL39_11825).

Threonine biosynthesis, aspartate => homoserine => threonine (module M00018, complete in this genome):
Step 1: L-Aspartate => 4-Phospho-L-aspartate. Reaction R00480 (NNL39_03375), as in step 1 of module M00016.
Step 2: 4-Phospho-L-aspartate => L-Aspartate 4-semialdehyde. Reaction R02291 (NNL39_03370), as in step 2 of module M00016.
Step 3: L-Aspartate 4-semialdehyde => L-Homoserine. L-Homoserine + NAD+ <=> L-Aspartate 4-semialdehyde + NADH + H+ (R01773, EC 1.1.1.3). Catalysed by homoserine dehydrogenase: NNL39_00680. Alternatively: L-Homoserine + NADP+ <=> L-Aspartate 4-semialdehyde + NADPH + H+ (R01775, EC 1.1.1.3). Catalysed by homoserine dehydrogenase: NNL39_00680.
Step 4: L-Homoserine => O-Phospho-L-homoserine. ATP + L-Homoserine <=> ADP + O-Phospho-L-homoserine (R01771, EC 2.7.1.39). Catalysed by homoserine kinase: thrB (NNL39_00670).
Step 5: O-Phospho-L-homoserine => L-Threonine. O-Phospho-L-homoserine + H2O <=> L-Threonine + Orthophosphate (R01466, EC 4.2.3.1). Catalysed by threonine synthase: thrC (NNL39_00675).

Ornithine biosynthesis, glutamate => ornithine (module M00028, complete in this genome):
Step 1: L-Glutamate => N-Acetyl-L-glutamate. Acetyl-CoA + L-Glutamate <=> CoA + N-Acetyl-L-glutamate (R00259, EC 2.3.1.1). Catalysed by amino-acid N-acetyltransferase: NNL39_04075; glutamate N-acetyltransferase / amino-acid N-acetyltransferase: argJ (NNL39_10475).
Step 2: N-Acetyl-L-glutamate => N-Acetyl-L-glutamate 5-phosphate. ATP + N-Acetyl-L-glutamate <=> ADP + N-Acetyl-L-glutamate 5-phosphate (R02649, EC 2.7.2.8). Catalysed by acetylglutamate kinase: argB (NNL39_10480).
Step 3: N-Acetyl-L-glutamate 5-phosphate => N-Acetyl-L-glutamate 5-semialdehyde. N-Acetyl-L-glutamate 5-semialdehyde + Orthophosphate + NADP+ <=> N-Acetyl-L-glutamate 5-phosphate + NADPH + H+ (R03443, EC 1.2.1.38). Catalysed by N-acetyl-gamma-glutamyl-phosphate reductase: argC (NNL39_10470).
Step 4: N-Acetyl-L-glutamate 5-semialdehyde => N-Acetylornithine. N-Acetylornithine + 2-Oxoglutarate <=> N-Acetyl-L-glutamate 5-semialdehyde + L-Glutamate (R02283, EC 2.6.1.11). Catalysed by acetylornithine/N-succinyldiaminopimelate aminotransferase: NNL39_10485.
Step 5: N-Acetylornithine => L-Ornithine. N-Acetylornithine + L-Glutamate <=> L-Ornithine + N-Acetyl-L-glutamate (R02282, EC 2.3.1.35). Catalysed by glutamate N-acetyltransferase / amino-acid N-acetyltransferase: argJ.

Pentose phosphate pathway, non-oxidative phase, fructose-6P => ribose-5P (module M00007, complete in this genome):
Step 1: D-Fructose 6-phosphate + D-Glyceraldehyde 3-phosphate <=> D-Erythrose 4-phosphate + D-Xylulose 5-phosphate (R01067, EC 2.2.1.1). Catalysed by transketolase: tkt (NNL39_11700).
Step 2: D-Erythrose 4-phosphate + D-Fructose 6-phosphate <=> Sedoheptulose 7-phosphate + D-Glyceraldehyde 3-phosphate. Sedoheptulose 7-phosphate + D-Glyceraldehyde 3-phosphate <=> D-Erythrose 4-phosphate + D-Fructose 6-phosphate (R08575, EC 2.2.1.2). Catalysed by transaldolase: tal (NNL39_11705).
Step 3: Sedoheptulose 7-phosphate + D-Glyceraldehyde 3-phosphate <=> D-Ribose 5-phosphate + D-Xylulose 5-phosphate (R01641, EC 2.2.1.1). Catalysed by transketolase: tkt.
Step 4: D-Xylulose 5-phosphate <=> D-Ribulose 5-phosphate. D-Ribulose 5-phosphate <=> D-Xylulose 5-phosphate (R01529, EC 5.1.3.1). Catalysed by ribulose-phosphate 3-epimerase: rpe (NNL39_11900).
Step 5: D-Ribulose 5-phosphate <=> D-Ribose 5-phosphate. D-Ribose 5-phosphate <=> D-Ribulose 5-phosphate (R01056, EC 5.3.1.6). Catalysed by ribose 5-phosphate isomerase B: NNL39_06180, NNL39_09625.

Serine biosynthesis, glycerate-3P => serine (module M00020, complete in this genome):
Step 1: 3-Phospho-D-glycerate <=> 3-Phosphonooxypyruvate. 3-Phospho-D-glycerate + NAD+ <=> 3-Phosphonooxypyruvate + NADH + H+ (R01513, EC 1.1.1.95). Catalysed by D-3-phosphoglycerate dehydrogenase / 2-oxoglutarate reductase: serA (NNL39_08455).
Step 2: 3-Phosphonooxypyruvate <=> O-Phospho-L-serine. O-Phospho-L-serine + 2-Oxoglutarate <=> 3-Phosphonooxypyruvate + L-Glutamate (R04173, EC 2.6.1.52). Catalysed by phosphoserine aminotransferase: serC (NNL39_07405).
Step 3: O-Phospho-L-serine => L-Serine. O-Phospho-L-serine + H2O <=> L-Serine + Orthophosphate (R00582, EC 3.1.3.3). Catalysed by phosphoserine phosphatase: serB (NNL39_11630).

Citrate cycle, first carbon oxidation, oxaloacetate => 2-oxoglutarate (module M00010, complete in this genome):
Step 1: Oxaloacetate + Acetyl-CoA => Citrate. Citrate + CoA <=> Acetyl-CoA + H2O + Oxaloacetate (R00351, EC 2.3.3.1). Catalysed by citrate synthase: NNL39_08155, NNL39_08490.
Step 2: Citrate => Isocitrate. Citrate <=> cis-Aconitate + H2O (R01325, EC 4.2.1.3). Catalysed by aconitate hydratase: acnA (NNL39_12250). Then: Isocitrate <=> cis-Aconitate + H2O (R01900, EC 4.2.1.3). Catalysed by aconitate hydratase: acnA. Alternatively: Citrate <=> Isocitrate (R01324, EC 4.2.1.3). Catalysed by aconitate hydratase: acnA.
Step 3: Isocitrate => 2-Oxoglutarate. Isocitrate + NADP+ <=> Oxalosuccinate + NADPH + H+ (R01899, EC 1.1.1.42). Catalysed by isocitrate dehydrogenase: NNL39_07055. Then: Oxalosuccinate <=> 2-Oxoglutarate + CO2 (R00268, EC 1.1.1.42). Catalysed by isocitrate dehydrogenase: NNL39_07055. Alternatively: Isocitrate + NADP+ <=> 2-Oxoglutarate + CO2 + NADPH + H+ (R00267, EC 1.1.1.42). Catalysed by isocitrate dehydrogenase: NNL39_07055.

Proline biosynthesis, glutamate => proline (module M00015, complete in this genome):
Step 1: L-Glutamate => L-Glutamyl 5-phosphate. ATP + L-Glutamate <=> ADP + L-Glutamyl 5-phosphate (R00239, EC 2.7.2.11). Catalysed by glutamate 5-kinase: proB (NNL39_09930).
Step 2: L-Glutamyl 5-phosphate => L-Glutamate 5-semialdehyde. L-Glutamate 5-semialdehyde + Orthophosphate + NADP+ <=> L-Glutamyl 5-phosphate + NADPH + H+ (R03313, EC 1.2.1.41). Catalysed by glutamate-5-semialdehyde dehydrogenase: NNL39_09935.
Step 3: L-Glutamate 5-semialdehyde => (S)-1-Pyrroline-5-carboxylate. L-Glutamate 5-semialdehyde <=> (S)-1-Pyrroline-5-carboxylate + H2O (R03314). Non-enzymatic.
Step 4: (S)-1-Pyrroline-5-carboxylate => L-Proline. L-Proline + NADP+ <=> (S)-1-Pyrroline-5-carboxylate + NADPH + H+ (R01251, EC 1.5.1.2). Catalysed by pyrroline-5-carboxylate reductase: proC (NNL39_06315).

Arginine biosynthesis, ornithine => arginine (module M00844, complete in this genome):
Step 1: Carbamoyl phosphate + L-Ornithine => L-Citrulline. Carbamoyl phosphate + L-Ornithine <=> Orthophosphate + L-Citrulline (R01398, EC 2.1.3.3). Catalysed by ornithine carbamoyltransferase: argF (NNL39_10490).
Step 2: L-Citrulline + L-Aspartate => N-(L-Arginino)succinate. ATP + L-Citrulline + L-Aspartate <=> AMP + Diphosphate + N-(L-Arginino)succinate (R01954, EC 6.3.4.5). Catalysed by argininosuccinate synthase: argG (NNL39_10850).
Step 3: N-(L-Arginino)succinate => L-Arginine + Fumarate. N-(L-Arginino)succinate <=> Fumarate + L-Arginine (R01086, EC 4.3.2.1). Catalysed by argininosuccinate lyase: argH (NNL39_10495).

Cysteine biosynthesis, serine => cysteine (module M00021, complete in this genome):
Step 1: L-Serine => O-Acetyl-L-serine. L-Serine + Acetyl-CoA <=> O-Acetyl-L-serine + CoA (R00586, EC 2.3.1.30). Catalysed by serine O-acetyltransferase: cysE (NNL39_04320).
Step 2: O-Acetyl-L-serine + Hydrogen sulfide => L-Cysteine. O-Acetyl-L-serine + Hydrogen sulfide <=> L-Cysteine + Acetate (R00897, EC 2.5.1.47). Catalysed by cysteine synthase: cysK (NNL39_04325).

Methionine biosynthesis, aspartate => homoserine => methionine (module M00017, partly present):
Step 1: L-Aspartate => 4-Phospho-L-aspartate. Reaction R00480 (NNL39_03375), as in step 1 of module M00016.
Step 2: 4-Phospho-L-aspartate => L-Aspartate 4-semialdehyde. Reaction R02291 (NNL39_03370), as in step 2 of module M00016.
Step 3: L-Aspartate 4-semialdehyde => L-Homoserine. Reaction R01773 (NNL39_00680), as in step 3 of module M00018. Alternatively: Reaction R01775 (NNL39_00680), as in step 3 of module M00018.
Step 4: L-Homoserine => O-Succinyl-L-homoserine. Succinyl-CoA + L-Homoserine <=> CoA + O-Succinyl-L-homoserine (R01777, EC 2.3.1.46). Catalysed by homoserine O-acetyltransferase/O-succinyltransferase: NNL39_00830.
Step 5: O-Succinyl-L-homoserine => L-Cystathionine. O-Succinyl-L-homoserine + L-Cysteine <=> L-Cystathionine + Succinate (R03260, EC 2.5.1.48). Catalysed by cystathionine gamma-synthase: NNL39_03515, NNL39_09450.
Step 6: From the product of step 3: L-Homoserine => O-Phospho-L-homoserine. Reaction R01771 (thrB), as in step 4 of module M00018.
Step 7: O-Phospho-L-homoserine => L-Cystathionine. Reaction R13363. No gene is listed for this step.
Step 8: L-Cystathionine => L-Homocysteine. Reaction R01286. No gene is listed for this step.
Step 9: L-Homocysteine => L-Methionine. Reaction R00946 or R04405. No gene is listed for this step.

Shikimate pathway, phosphoenolpyruvate + erythrose-4P => chorismate (module M00022, partly present):
Step 1: Phosphoenolpyruvate + D-Erythrose 4-phosphate => 2-Dehydro-3-deoxy-D-arabino-heptonate 7-phosphate. Phosphoenolpyruvate + D-Erythrose 4-phosphate + H2O <=> 2-Dehydro-3-deoxy-D-arabino-heptonate 7-phosphate + Orthophosphate (R01826, EC 2.5.1.54). Catalysed by 3-deoxy-7-phosphoheptulonate synthase: NNL39_11065.
Step 2: 2-Dehydro-3-deoxy-D-arabino-heptonate 7-phosphate => 3-Dehydroquinate. 2-Dehydro-3-deoxy-D-arabino-heptonate 7-phosphate <=> 3-Dehydroquinate + Orthophosphate (R03083, EC 4.2.3.4). Catalysed by 3-dehydroquinate synthase: aroB (NNL39_12005).
Step 3: 3-Dehydroquinate => 3-Dehydroshikimate. 3-Dehydroquinate <=> 3-Dehydroshikimate + H2O (R03084, EC 4.2.1.10). Catalysed by 3-dehydroquinate dehydratase II: aroQ (NNL39_12000).
Step 4: 3-Dehydroshikimate => Shikimate. Reaction R02413. No gene is listed for this step.
Step 5: Shikimate => Shikimate 3-phosphate. ATP + Shikimate <=> ADP + Shikimate 3-phosphate (R02412, EC 2.7.1.71). Catalysed by shikimate kinase: NNL39_12010.
Step 6: Shikimate 3-phosphate => 5-O-(1-Carboxyvinyl)-3-phosphoshikimate. Phosphoenolpyruvate + Shikimate 3-phosphate <=> Orthophosphate + 5-O-(1-Carboxyvinyl)-3-phosphoshikimate (R03460, EC 2.5.1.19). Catalysed by 3-phosphoshikimate 1-carboxyvinyltransferase: aroA (NNL39_00950).
Step 7: 5-O-(1-Carboxyvinyl)-3-phosphoshikimate => Chorismate. 5-O-(1-Carboxyvinyl)-3-phosphoshikimate <=> Chorismate + Orthophosphate (R01714, EC 4.2.3.5). Catalysed by chorismate synthase: aroC (NNL39_12015).

Tryptophan biosynthesis, chorismate => tryptophan (module M00023, partly present):
Step 1: Chorismate => Anthranilate. Chorismate + Ammonia <=> Anthranilate + Pyruvate + H2O (R00985, EC 4.1.3.27). Catalysed by anthranilate synthase component I: NNL39_11870. Alternatively: Chorismate + L-Glutamine <=> Anthranilate + Pyruvate + L-Glutamate (R00986, EC 4.1.3.27). Catalysed by anthranilate synthase component I: NNL39_11870.
Step 2: Anthranilate => N-(5-Phospho-D-ribosyl)anthranilate. N-(5-Phospho-D-ribosyl)anthranilate + Diphosphate <=> Anthranilate + 5-Phospho-alpha-D-ribose 1-diphosphate (R01073, EC 2.4.2.18). Catalysed by anthranilate phosphoribosyltransferase: trpD (NNL39_11275).
Step 3: N-(5-Phospho-D-ribosyl)anthranilate <=> 1-(2-Carboxyphenylamino)-1-deoxy-D-ribulose 5-phosphate (R03509, EC 5.3.1.24). Catalysed by phosphoribosyl isomerase A: priA.
Step 4: 1-(2-Carboxyphenylamino)-1-deoxy-D-ribulose 5-phosphate => Indoleglycerol phosphate. 1-(2-Carboxyphenylamino)-1-deoxy-D-ribulose 5-phosphate <=> Indoleglycerol phosphate + CO2 + H2O (R03508, EC 4.1.1.48). Catalysed by indole-3-glycerol phosphate synthase: trpC (NNL39_11855).
Step 5: Indoleglycerol phosphate => L-Tryptophan. L-Serine + Indoleglycerol phosphate <=> L-Tryptophan + D-Glyceraldehyde 3-phosphate + H2O (R02722, EC 4.2.1.20). Catalysed by tryptophan synthase alpha chain: trpA (NNL39_11845); tryptophan synthase beta chain: trpB (NNL39_11850).

Phenylalanine biosynthesis, chorismate => phenylpyruvate => phenylalanine (module M00024, partly present):
Step 1: Chorismate <=> Prephenate (R01715, EC 5.4.99.5). Catalysed by chorismate mutase: NNL39_04620.
Step 2: Prephenate => Phenylpyruvate. Prephenate <=> Phenylpyruvate + H2O + CO2 (R01373, EC 4.2.1.51). Catalysed by prephenate dehydratase: pheA (NNL39_06100).
Step 3: Phenylpyruvate => L-Phenylalanine. L-Phenylalanine + 2-Oxoglutarate <=> Phenylpyruvate + L-Glutamate (R00694, EC 2.6.1.1, 2.6.1.9). Catalysed by aspartate aminotransferase: NNL39_03655; histidinol-phosphate aminotransferase: NNL39_05015, NNL39_10405.

Tyrosine biosynthesis, chorismate => HPP => tyrosine (module M00025, partly present):
Step 1: Chorismate => Prephenate. Reaction R01715 (NNL39_04620), as in step 1 of module M00024.
Step 2: Prephenate => 3-(4-Hydroxyphenyl)pyruvate. Prephenate + NAD+ <=> 3-(4-Hydroxyphenyl)pyruvate + CO2 + NADH + H+ (R01728, EC 1.3.1.12). Catalysed by prephenate dehydrogenase: NNL39_10630.
Step 3: 3-(4-Hydroxyphenyl)pyruvate => L-Tyrosine. L-Tyrosine + 2-Oxoglutarate <=> 3-(4-Hydroxyphenyl)pyruvate + L-Glutamate (R00734, EC 2.6.1.1, 2.6.1.9). Catalysed by aspartate aminotransferase: NNL39_03655; histidinol-phosphate aminotransferase: NNL39_05015, NNL39_10405.

Isoleucine biosynthesis, pyruvate => 2-oxobutanoate (module M00535, partly present):
Step 1: Pyruvate => (R)-2-Methylmalate. Reaction R07399. No gene is listed for this step.
Step 2: (R)-2-Methylmalate => 2-Methylmaleate. (R)-2-Methylmalate <=> 2-Methylmaleate + H2O (R03896, EC 4.2.1.35). Catalysed by 3-isopropylmalate/(R)-2-methylmalate dehydratase large subunit: leuC (NNL39_01630); 3-isopropylmalate/(R)-2-methylmalate dehydratase small subunit: leuD (NNL39_01625).
Step 3: 2-Methylmaleate => D-erythro-3-Methylmalate. 2-Methylmaleate + H2O <=> D-erythro-3-Methylmalate (R03898, EC 4.2.1.35). Catalysed by 3-isopropylmalate/(R)-2-methylmalate dehydratase large subunit: leuC; 3-isopropylmalate/(R)-2-methylmalate dehydratase small subunit: leuD.
Step 4: D-erythro-3-Methylmalate => 2-Oxobutanoate. 2-Oxobutanoate + CO2 + NADH + H+ <=> D-erythro-3-Methylmalate + NAD+ (R00994, EC 1.1.1.85). Catalysed by 3-isopropylmalate dehydrogenase: NNL39_08465.

Formaldehyde assimilation, ribulose monophosphate pathway (module M00345, partly present):
Step 1: D-Ribulose 5-phosphate + Formaldehyde <=> D-arabino-Hex-3-ulose 6-phosphate. Reaction R05338. No gene is listed for this step.
Step 2: D-arabino-Hex-3-ulose 6-phosphate <=> D-Fructose 6-phosphate. Reaction R05339. No gene is listed for this step.
Step 3: D-Fructose 6-phosphate <=> D-Fructose 1,6-bisphosphate. ATP + D-Fructose 6-phosphate <=> ADP + D-Fructose 1,6-bisphosphate (R00756, EC 2.7.1.11). Catalysed by 6-phosphofructokinase 2: NNL39_05935; ATP-dependent phosphofructokinase / diphosphate-dependent phosphofructokinase: NNL39_05555.
Step 4: D-Fructose 1,6-bisphosphate <=> D-Glyceraldehyde 3-phosphate. D-Fructose 1,6-bisphosphate <=> Glycerone phosphate + D-Glyceraldehyde 3-phosphate (R01068, EC 4.1.2.13). Catalysed by fructose-bisphosphate aldolase, class II: fbaA (NNL39_01955).

Further reactions:
  L-Threonine => 2-Oxobutanoate. L-Threonine <=> 2-Oxobutanoate + Ammonia (R00996, EC 4.3.1.19). Catalysed by threonine dehydratase: ilvA (NNL39_02080).
  L-Methionine => S-Adenosyl-L-methionine. Orthophosphate + Diphosphate + S-Adenosyl-L-methionine <=> ATP + L-Methionine + H2O (R00177, EC 2.5.1.6). Catalysed by S-adenosylmethionine synthetase: metK (NNL39_11920).
  L-Arginine => L-Ornithine + Urea. L-Arginine + H2O <=> L-Ornithine + Urea (R00551, EC 3.5.3.1). Catalysed by arginase: NNL39_00765.
  L-Arogenate => L-Phenylalanine. L-Arogenate <=> L-Phenylalanine + H2O + CO2 (R00691, EC 4.2.1.51). Catalysed by prephenate dehydratase: pheA.
  L-Serine + L-Homocysteine => L-Cystathionine. L-Serine + L-Homocysteine <=> L-Cystathionine + H2O (R01290, EC 4.2.1.22). Catalysed by cystathionine beta-synthase: NNL39_03520.
  D-Ribose 5-phosphate => 5-Phospho-alpha-D-ribose 1-diphosphate. ATP + D-Ribose 5-phosphate <=> AMP + 5-Phospho-alpha-D-ribose 1-diphosphate (R01049, EC 2.7.6.1). Catalysed by ribose-phosphate pyrophosphokinase: NNL39_02275.
  Pyruvate => Oxaloacetate. ATP + Pyruvate + HCO3- <=> ADP + Orthophosphate + Oxaloacetate (R00344, EC 6.4.1.1). Catalysed by pyruvate carboxylase: NNL39_11035.
  3-Methyl-2-oxobutanoic acid => alpha-Isopropylmalate. alpha-Isopropylmalate + CoA <=> Acetyl-CoA + 3-Methyl-2-oxobutanoic acid + H2O (R01213, EC 2.3.3.13). Catalysed by 2-isopropylmalate synthase: leuA (NNL39_12715).
  alpha-Isopropylmalate => (2R,3S)-3-Isopropylmalate. (2R,3S)-3-Isopropylmalate <=> alpha-Isopropylmalate (R10170, EC 4.2.1.33). Catalysed by 3-isopropylmalate/(R)-2-methylmalate dehydratase large subunit: leuC; 3-isopropylmalate/(R)-2-methylmalate dehydratase small subunit: leuD.
  (2R,3S)-3-Isopropylmalate => 4-Methyl-2-oxopentanoate. (2R,3S)-3-Isopropylmalate + NAD+ <=> 4-Methyl-2-oxopentanoate + CO2 + NADH + H+ (R10052, EC 1.1.1.85). Catalysed by 3-isopropylmalate dehydrogenase: NNL39_08465.
  L-Aspartate <=> Oxaloacetate. L-Aspartate + 2-Oxoglutarate <=> Oxaloacetate + L-Glutamate (R00355, EC 2.6.1.1). Catalysed by aspartate aminotransferase: NNL39_03655.
  L-Glutamate => L-Glutamine. ATP + L-Glutamate + Ammonia <=> ADP + Orthophosphate + L-Glutamine (R00253, EC 6.3.1.2). Catalysed by glutamine synthetase: NNL39_08345, NNL39_08660, glnA (NNL39_12380), NNL39_12390.
  L-Glutamine => L-Glutamate. 2 L-Glutamate + NADP+ <=> L-Glutamine + 2-Oxoglutarate + NADPH + H+ (R00114, EC 1.4.1.13). Catalysed by glutamate synthase (NADPH) large chain: gltB (NNL39_11835); glutamate synthase (NADPH) small chain: NNL39_11830.
  L-Threonine <=> Glycine. L-Threonine <=> Glycine + Acetaldehyde (R00751, EC 4.1.2.48). Catalysed by threonine aldolase: NNL39_04760.
  Glycine <=> L-Serine. 5,10-Methylenetetrahydrofolate + Glycine + H2O <=> Tetrahydrofolate + L-Serine (R00945, EC 2.1.2.1). Catalysed by glycine hydroxymethyltransferase: NNL39_07160.
  L-Serine => Pyruvate. L-Serine <=> Pyruvate + Ammonia (R00220, EC 4.3.1.17, 4.3.1.19). Catalysed by L-serine dehydratase: NNL39_02290; threonine dehydratase: ilvA.
  (S)-1-Pyrroline-5-carboxylate => L-Proline. L-Proline + NAD+ <=> (S)-1-Pyrroline-5-carboxylate + NADH + H+ (R01248, EC 1.5.1.2). Catalysed by pyrroline-5-carboxylate reductase: proC.
  O-Phospho-L-serine => L-Cysteine. O-Phospho-L-serine + Hydrogen sulfide <=> L-Cysteine + Orthophosphate (R07274, EC 2.5.1.47). Catalysed by cysteine synthase: cysK.
  L-Histidinol => L-Histidine. L-Histidinol + 2 NAD+ + H2O <=> L-Histidine + 2 NADH + 2 H+ (R01158, EC 1.1.1.23). Catalysed by histidinol dehydrogenase: hisD.
  L-Leucine <=> 4-Methyl-2-oxopentanoate. L-Leucine + 2-Oxoglutarate <=> 4-Methyl-2-oxopentanoate + L-Glutamate (R01090, EC 2.6.1.42). Catalysed by branched-chain amino acid aminotransferase: NNL39_08470.

Modules complete in this genome:
  Valine/isoleucine biosynthesis, pyruvate => valine / 2-oxobutanoate => isoleucine (M00019)
  Serine biosynthesis, glycerate-3P => serine (M00020)
  Cysteine biosynthesis, serine => cysteine (M00021)
  Histidine biosynthesis, PRPP => histidine (M00026)
  Ornithine biosynthesis, glutamate => ornithine (M00028)
  Citrate cycle, first carbon oxidation, oxaloacetate => 2-oxoglutarate (M00010)
  Glycolysis, core module involving three-carbon compounds (M00002)
  PRPP biosynthesis, ribose-5P => PRPP (M00005)
  Pentose phosphate pathway, non-oxidative phase, fructose-6P => ribose-5P (M00007)
  Proline biosynthesis, glutamate => proline (M00015)
  Lysine biosynthesis, succinyl-DAP pathway, aspartate => lysine (M00016)
  Threonine biosynthesis, aspartate => homoserine => threonine (M00018)
  Isoleucine biosynthesis, threonine => 2-oxobutanoate => isoleucine (M00570)
  Leucine biosynthesis, 2-oxoisovalerate => 2-oxoisocaproate (M00432)
  Arginine biosynthesis, ornithine => arginine (M00844)
